Biotin metabolism in Akkermansia muciniphila (strain ATCC BAA-835)
Subsystem of Path2Models BMID000000140891, a genome-scale metabolic model of Akkermansia muciniphila (strain ATCC BAA-835). It holds 14 reactions and 11 genes.
The model assigns no subsystems; reactions are grouped by the KEGG pathway of their KEGG reaction, so a group may be only a fragment of its pathway. Arrows are two-way because the pipeline did not curate directions.

1. Biotinyl-5'-AMP:apo-[carboxylase] ligase (AMP-forming) (MNXR48741_i), EC 6.3.4.10, 6.3.4.11, 6.3.4.15, 6.3.4.9
   H(+) + AMP + Holo-[carboxylase] <=> biotinyl-5'-AMP + Apo-[carboxylase]  (intracellular)
   Genes: Amuc_0205

2. biotin:CoA ligase (AMP-forming) (MNXR934_i), EC 6.2.1.11, 6.3.4.10, 6.3.4.11, 6.3.4.15, 6.3.4.9
   H(+) + ATP + biotin <=> diphosphate(3-) + biotinyl-5'-AMP  (intracellular)
   Genes: Amuc_0205

3. 6-Carboxyhyxanoate:CoA ligase (AMP-forming) (MNXR1141_i), EC 6.2.1.14
   diphosphate(3-) + AMP + pimeloyl-CoA(5-) <=> CoA + pimelate(2-) + ATP  (intracellular)
   Genes: MetaCyc_GHZ7_1435_MONOMER

4. dethiobiotin:sulfur sulfurtransferase (MNXR59220_i), EC 2.8.1.6
   2 H(+) + dethiobiotin(1-) + 2 S-adenosyl-L-methionine + 2 e(-) + a sulfur acceptor <=> biotin + 2 5'-deoxyadenosine + 2 L-methionine zwitterion  (intracellular)
   Genes: Amuc_0492

5. 7,8-Diaminononanoate:carbon-dioxide cyclo-ligase (MNXR1455_i), EC 6.3.3.3
   3 H(+) + dethiobiotin(1-) + ADP + phosphate <=> 7,8-diaminononanoate cation + CO(2) + ATP  (intracellular)
   Genes: Amuc_0398 or MetaCyc_GHZ7_418_MONOMER

6. 6-Carboxyhexanoyl-CoA:L-alanine C-carboxyhexanoyltransferase (decarboxylating) (MNXR733_i), EC 2.3.1.47
   H(+) + L-alanine zwitterion + pimeloyl-CoA(5-) <=> 8-amino-7-oxononanoic acid zwitterion + CoA + CO(2)  (intracellular)
   Genes: Amuc_1393 or MetaCyc_GHZ7_1435_MONOMER

7. S-Adenosyl-L-methionine:8-amino-7-oxononanoate aminotransferase (MNXR700_i), EC 2.6.1.62
   8-amino-7-oxononanoic acid zwitterion + S-adenosyl-L-methionine <=> 7,8-diaminononanoate cation + S-adenosyl-4-methylthio-2-oxobutanoate  (intracellular)
   Genes: Amuc_0493 or MetaCyc_GHZ7_513_MONOMER

8. RXN-11484.c (MNXR61376_i), EC 2.3.1.47
   8-amino-7-oxononanoic acid zwitterion + CO(2) + holo-[acyl-carrier protein] <=> Pimelyl-[acyl-carrier protein] + L-alanine zwitterion  (intracellular)
   Genes: Amuc_1393

9. glutaryl-[acp]-methyl-ester:malonyl-[acyl-carrier protein] C-acyltransferase (decarboxylating) (MNXR61371_i), EC 2.3.1.179, 2.3.1.41
   CO(2) + holo-[acyl-carrier protein] + 3-Ketopimeloyl-[acp] methyl ester <=> carboxyacetyl-[acyl-carrier protein] + Glutaryl-[acp] methyl ester  (intracellular)
   Genes: Amuc_1327

10. glutaryl-[acp]-methyl-ester:NADP+ oxidoreductase (MNXR61370_i), EC 1.3.1.10
   H(+) + NADPH + Enoylglutaryl-[acp] methyl ester <=> NADP(+) + Glutaryl-[acp] methyl ester  (intracellular)
   Genes: Amuc_1642

11. 3-hydroxyglutaryl-[acp]-methyl-ester:NADP+ oxidoreductase (MNXR61368_i), EC 1.1.1.100
   H(+) + NADPH + 3-Ketoglutaryl-[acp] methyl ester <=> NADP(+) + 3-Hydroxyglutaryl-[acp] methyl ester  (intracellular)
   Genes: Amuc_0994

12. 3-hydroxypimeloyl-[acp]-methyl-ester:NADP+ oxidoreductase (MNXR61372_i), EC 1.1.1.100
   H(+) + NADPH + 3-Ketopimeloyl-[acp] methyl ester <=> NADP(+) + 3-Hydroxypimeloyl-[acp] methyl ester  (intracellular)
   Genes: Amuc_0994

13. pimelyl-[acyl-carrier protein]-methyl-ester:NADP+ oxidoreductase (MNXR61374_i), EC 1.3.1.10
   H(+) + NADPH + Enoylpimeloyl-[acp] methyl ester <=> Pimelyl-[acyl-carrier protein] methyl ester + NADP(+)  (intracellular)
   Genes: Amuc_1642

14. malonyl-[acyl-carrier protein]-methyl-ester:malonyl-[acyl-carrier protein] C-acyltransferase (MNXR61367_i), EC 2.3.1.179, 2.3.1.41
   CO(2) + holo-[acyl-carrier protein] + 3-Ketoglutaryl-[acp] methyl ester <=> carboxyacetyl-[acyl-carrier protein] + Malonyl-[acp] methyl ester  (intracellular)
   Genes: Amuc_1327

Genes: Amuc_0205, Amuc_0492, Amuc_0398, MetaCyc_GHZ7_418_MONOMER, Amuc_0493, MetaCyc_GHZ7_513_MONOMER, Amuc_1393, MetaCyc_GHZ7_1435_MONOMER, Amuc_0994, Amuc_1642, Amuc_1327